Oxidative Phosphorylation in an organism or community that the file does not name
Subsystem of YT_bin_29_pep (JianfengLiu1/Biohydrogen_GEMs_iMeta), a genome-scale metabolic model of an organism or community that the file does not name. It holds 9 reactions and 9 genes.
The model file names no subsystems; reactions are grouped by the subsystem or pathway that their identifiers have in BiGG, VMH, KEGG or MetaCyc, so a group may be only a fragment of its pathway.

reaction | equation | compartment | EC | gene rule | PMID
ATP synthase (four protons for one ATP) (periplasm) | ADP [cytosol] + 4 H+ [periplasm] + Phosphate [cytosol] <=> ATP [cytosol] + H2O [cytosol] + 3 H+ [cytosol] | several | 3.6.3.14 | YT_bin_29_GM001008 or (YT_bin_29_GM001008 and YT_bin_29_GM001015) | -
Calcium transport via ABC system | ATP [cytosol] + Calcium [extracellular space] + H2O [cytosol] => ADP [cytosol] + Calcium [cytosol] + H+ [cytosol] + Phosphate [cytosol] | several | 3.6.3.8 | YT_bin_29_GM001329 | -
Nitrate reductase (Ubiquinol-8) | 2 H+ [cytosol] + Nitrate [cytosol] + Ubiquinol-8 [cytosol] => H2O [cytosol] + 2 H+ [extracellular space] + Nitrite [cytosol] + Ubiquinone-8 [cytosol] | several | - | - | -
Nitrite Reductase (NADH) | 5 H+ + 3 NADH + Nitrite => 2 H2O + 3 NAD+ + Ammonium | cytosol | 1.7.1.15, 1.7.1.4 | YT_bin_29_GM000519 | -
Polyphosphate kinase | ATP + Phosphate => ADP + Diphosphate | cytosol | - | YT_bin_29_GM000396 | -
Polyphosphate kinase | ATP + Diphosphate => ADP + Inorganic triphosphate | cytosol | - | YT_bin_29_GM000396 | -
Thioredoxin reductase (NADPH) | H+ + NADPH + Oxidized thioredoxin => NADP+ + Reduced thioredoxin | cytosol | 1.6.4.5, 1.8.1.9 | YT_bin_29_GM000800 or YT_bin_29_GM001115 or YT_bin_29_GM001274 or (YT_bin_29_GM001115 and YT_bin_29_GM001274) | -
NADPH Quinone Reductase (Menaquinone-8) | H+ + Menaquinone 8 + NADPH => Menaquinol 8 + NADP+ | cytosol | - | YT_bin_29_GM001568 | -
Nitrate reductase (Menaquinol-8) | 2 H+ [cytosol] + Menaquinol 8 [cytosol] + Nitrate [cytosol] => H2O [cytosol] + 2 H+ [extracellular space] + Menaquinone 8 [cytosol] + Nitrite [cytosol] | several | - | - | -

Genes: YT_bin_29_GM001008, YT_bin_29_GM001015, YT_bin_29_GM001329, YT_bin_29_GM001568, YT_bin_29_GM000519, YT_bin_29_GM000396, YT_bin_29_GM000800, YT_bin_29_GM001115, YT_bin_29_GM001274